Fatty acid synthesis in Bacillus subtilis subsp. subtilis str. 168
Subsystem of AzL2_transposed_filled_constrained (YahyaFarooqi/AntiGEM), a genome-scale metabolic model of Bacillus subtilis subsp. subtilis str. 168. It holds 7 reactions and 9 genes.
The model file names no subsystems; reactions are grouped by the subsystem or pathway that their identifiers have in BiGG, VMH, KEGG or MetaCyc, so a group may be only a fragment of its pathway.

1. B-ketoacyl synthetase (Iso-C14:0), EC 2.3.1.41
   14 H+ + Isobutyryl-CoA + 5 Malonyl CoA + 10 Nicotinamide adenine dinucleotide phosphate - reduced -> 5 CO2 + 6 Coenzyme A + Fatty acid (Iso-C14:0) + 4 H2O + 10 Nicotinamide adenine dinucleotide phosphate  (cytosol)
   Genes: (fabD [BSU15900] and fabF [BSU11340] and fabG [BSU15910] and fabHA [BSU11330] and fabI [BSU11720] and ycsD [BSU04030]) or (fabD [BSU15900] and fabF [BSU11340] and fabG [BSU15910] and fabHB [BSU10170] and fabL [BSU08650] and fabZ [BSU36370])
   MetaNetX MNXR100907

2. B-ketoacyl synthetase (octadecanoate), EC 2.3.1.41
   Acetyl-CoA + 23 H+ + 8 Malonyl CoA + 16 Nicotinamide adenine dinucleotide phosphate - reduced -> 8 CO2 + 9 Coenzyme A + 7 H2O + 16 Nicotinamide adenine dinucleotide phosphate + Octadecanoate (n-C18:0)  (cytosol)
   Genes: (fabD [BSU15900] and fabF [BSU11340] and fabG [BSU15910] and fabHA [BSU11330] and fabI [BSU11720] and ycsD [BSU04030]) or (fabD [BSU15900] and fabF [BSU11340] and fabG [BSU15910] and fabHB [BSU10170] and fabL [BSU08650] and fabZ [BSU36370])
   MetaNetX MNXR100911

3. B-ketoacyl synthetase (Iso-C15:0), EC 2.3.1.41
   14 H+ + Isovaleryl-CoA + 5 Malonyl CoA + 10 Nicotinamide adenine dinucleotide phosphate - reduced -> 5 CO2 + 6 Coenzyme A + Fatty acid (Iso-C15:0) + 4 H2O + 10 Nicotinamide adenine dinucleotide phosphate  (cytosol)
   Genes: (fabD [BSU15900] and fabF [BSU11340] and fabG [BSU15910] and fabHB [BSU10170] and fabL [BSU08650] and fabZ [BSU36370]) or (fabD [BSU15900] and fabF [BSU11340] and fabG [BSU15910] and fabHA [BSU11330] and fabI [BSU11720] and ycsD [BSU04030])
   MetaNetX MNXR100919

4. B-ketoacyl synthetase (Anteiso-C15:0), EC 2.3.1.41
   2-Methylbutanoyl-CoA + 14 H+ + 5 Malonyl CoA + 10 Nicotinamide adenine dinucleotide phosphate - reduced -> 5 CO2 + 6 Coenzyme A + Fatty acid (Anteiso-C15:0) + 4 H2O + 10 Nicotinamide adenine dinucleotide phosphate  (cytosol)
   Genes: (fabD [BSU15900] and fabF [BSU11340] and fabG [BSU15910] and fabHA [BSU11330] and fabI [BSU11720] and ycsD [BSU04030]) or (fabD [BSU15900] and fabF [BSU11340] and fabG [BSU15910] and fabHB [BSU10170] and fabL [BSU08650] and fabZ [BSU36370])
   MetaNetX MNXR100920

5. B-ketoacyl synthetase (Iso-C16:0), EC 2.3.1.41
   17 H+ + Isobutyryl-CoA + 6 Malonyl CoA + 12 Nicotinamide adenine dinucleotide phosphate - reduced -> 6 CO2 + 7 Coenzyme A + Fatty acid (iso-C16:0) + 5 H2O + 12 Nicotinamide adenine dinucleotide phosphate  (cytosol)
   Genes: (fabD [BSU15900] and fabF [BSU11340] and fabG [BSU15910] and fabHA [BSU11330] and fabI [BSU11720] and ycsD [BSU04030]) or (fabD [BSU15900] and fabF [BSU11340] and fabG [BSU15910] and fabHB [BSU10170] and fabL [BSU08650] and fabZ [BSU36370])
   MetaNetX MNXR100922

6. B-ketoacyl synthetase (Iso-C17:0), EC 2.3.1.41
   17 H+ + Isovaleryl-CoA + 6 Malonyl CoA + 12 Nicotinamide adenine dinucleotide phosphate - reduced -> 6 CO2 + 7 Coenzyme A + Fatty acid (Iso-C17:0) + 5 H2O + 12 Nicotinamide adenine dinucleotide phosphate  (cytosol)
   Genes: (fabD [BSU15900] and fabF [BSU11340] and fabG [BSU15910] and fabHA [BSU11330] and fabI [BSU11720] and ycsD [BSU04030]) or (fabD [BSU15900] and fabF [BSU11340] and fabG [BSU15910] and fabHB [BSU10170] and fabL [BSU08650] and fabZ [BSU36370])
   MetaNetX MNXR100909

7. B-ketoacyl synthetase (Anteiso-C17:0), EC 2.3.1.41
   2-Methylbutanoyl-CoA + 17 H+ + 6 Malonyl CoA + 12 Nicotinamide adenine dinucleotide phosphate - reduced -> 6 CO2 + 7 Coenzyme A + Fatty acid (Anteiso-C17:0) + 5 H2O + 12 Nicotinamide adenine dinucleotide phosphate  (cytosol)
   Genes: (fabD [BSU15900] and fabF [BSU11340] and fabG [BSU15910] and fabI [BSU11720] and ycsD [BSU04030]) or (fabD [BSU15900] and fabF [BSU11340] and fabG [BSU15910] and fabHB [BSU10170] and fabL [BSU08650] and fabZ [BSU36370])
   MetaNetX MNXR100910

Genes: fabD, fabF, fabG, fabHA, fabI, ycsD, fabHB, fabL, fabZ